Betalain biosynthesis in Streptomyces avermitilis (strain ATCC 31267 / DSM 46492 / JCM 5070 / NCIMB 12804 / NRRL 8165 / MA-4680)
Subsystem of Path2Models BMID000000141877, a genome-scale metabolic model of Streptomyces avermitilis (strain ATCC 31267 / DSM 46492 / JCM 5070 / NCIMB 12804 / NRRL 8165 / MA-4680). It holds 3 reactions and 5 genes.
The model assigns no subsystems; reactions are grouped by the KEGG pathway of their KEGG reaction, so a group may be only a fragment of its pathway. Arrows are two-way because the pipeline did not curate directions.

reaction | equation | compartment | EC | gene rule | PMID
MNXR55970_i: 1,2-Benzenediol:oxygen oxidoreductase | dioxygen + 2 L-tyrosine zwitterion <-> 2 L-dopa zwitterion | intracellular | 1.10.3.1, 1.14.18.1 | melC2 [SAV_1137] or SAVERM_RS27680 [SAV_5362] or MetaCyc_GJU1_1144_MONOMER or MetaCyc_GJU1_5433_MONOMER or MetaCyc_GJU1_7453_MONOMER | -
MNXR5622_i: L-Tyrosine,L-dopa:oxygen oxidoreductase | L-dopa zwitterion + dioxygen + L-tyrosine zwitterion <-> L-dopaquinone zwitterion + H2O + L-dopa zwitterion | intracellular | 1.10.3.1, 1.14.18.1 | melC2 [SAV_1137] or SAVERM_RS27680 [SAV_5362] | -
MNXR55295_i: R02962 | H(+) + leucodopachrome <-> L-dopaquinone zwitterion | intracellular | - | - | -